MetaCyc:glycolysis II (from fructose 6-phosphate) in Arabidopsis thaliana
Subsystem of Model Exported from COBRA Toolbox (emilpaulitz/PCM), a genome-scale metabolic model of Arabidopsis thaliana. It holds 9 reactions and 28 genes.

1. 2-phospho-D-glycerate hydro-lyase (phosphoenolpyruvate-forming), EC 4.2.1.11
   2-Phosphoglycerate <=> H2O, water + Phosphoenolpyruvate  (chloroplast)
   Genes: LOC100274470 or LOC100283280 or lcl_NC_050097.1_prot_NP_001149654.2_4175 or lcl_NC_050102.1_prot_NP_001142301.1_1954

2. D-Fructose-1,6-bisphosphate 1-phosphohydrolase, EC 3.1.3.11
   H2O, water + Fructose 1,6-bisphosphate => Orthophosphate + 2 H+, proton + D-Fructose 6-phosphate  (chloroplast)
   Genes: LOC100216767 or lcl_NC_050096.1_prot_NP_001150706.2_1549

3. D-glyceraldehyde-3-phosphate:NAD+ oxidoreductase (phosphorylating), EC 1.2.1.12, 1.2.1.59
   NAD+ + Orthophosphate + Glyceraldehyde 3-phosphate <=> NADH + H+, proton + 3-Phospho-D-glyceroyl phosphate  (chloroplast)
   Genes: lcl_NC_050099.1_prot_NP_001130796.1_5579 or lcl_NC_050100.1_prot_NP_001149357.1_3098

4. D-fructose-1,6-bisphosphate D-glyceraldehyde-3-phosphate-lyase (glycerone-phosphate-forming), EC 4.1.2.13
   Fructose 1,6-bisphosphate <=> 4 H+, proton + Dihydroxyacetone phosphate + Glyceraldehyde 3-phosphate  (chloroplast)
   Genes: LOC100272845 or lcl_NC_050098.1_prot_NP_001152410.1_959 or lcl_NC_050099.1_prot_NP_001140770.1_4779 or lcl_NC_050099.1_prot_XP_020407810.1_3136 or lcl_NC_050103.1_prot_XP_008655575.1_391 or lcl_NC_050105.1_prot_NP_001141112.1_415

5. Pyr kinase, EC 2.7.1.40
   Adenosine 5-diphosphate + Phosphoenolpyruvate + H+, proton => Adenosine 5-triphosphate + Pyruvate  (chloroplast)
   Genes: (PKp3 and (lcl_NC_050096.1_prot_XP_008665592.1_7913 or lcl_NC_050102.1_prot_NP_001131866.1_491)) or ((lcl_NC_050096.1_prot_XP_008665592.1_7913 or lcl_NC_050102.1_prot_NP_001131866.1_491) and lcl_NC_050098.1_prot_NP_001288369.1_5074)

6. ATP:3-phospho-D-glycerate 1-phosphotransferase, EC 2.7.2.3
   Adenosine 5-triphosphate + 3-Phosphoglycerate <=> Adenosine 5-diphosphate + 3-Phospho-D-glyceroyl phosphate  (chloroplast)
   Genes: LOC103635817 or lcl_NC_050100.1_prot_NP_001142404.1_3081 or lcl_NC_050100.1_prot_XP_008681565.1_3082 or lcl_NC_050100.1_prot_XP_008681566.1_3083 or lcl_NC_050101.1_prot_NP_001147628.2_4030 or lcl_NC_050103.1_prot_XP_008656415.2_2485

7. ATP:pyruvate,water phosphotransferase, EC 2.7.9.2
   H2O, water + Adenosine 5-triphosphate + Pyruvate => Orthophosphate + Adenosine 5-monophosphate + Phosphoenolpyruvate + 2 H+, proton  (chloroplast)
   Genes: GRMZM2G412611_T01.CDS
   Note: Evidence and GPR from Uniprot or BRENDA

8. D-glyceraldehyde-3-phosphate aldose-ketose-isomerase, EC 5.3.1.1
   Glyceraldehyde 3-phosphate <=> Dihydroxyacetone phosphate  (chloroplast)
   Genes: LOC100191222 or LOC100193000

9. D-phosphoglycerate 2,3-phosphomutase, EC 5.4.2.11, 5.4.2.12
   2-Phosphoglycerate <=> 3-Phosphoglycerate  (chloroplast)
   Genes: lcl_NC_050099.1_prot_NP_001346599.1_3905